2-Acyl-sn-glycero-3-phosphoglycerol (N-C16:1) metabolism (SMP0681639)

Organism: Shigella flexneri
Category: Metabolite Pathway / Metabolic
Propagated by homology from SMP0653539

Summary:
The metabolism of 1-Acyl-sn-glycero-3-phosphoethanolamine compounds represents a tightly coordinated sequence of biosynthetic and degradative processes that connect lipid metabolism with central carbon pathways such as glycolysis. The pathway typically begins with the formation of glycerol 3-phosphate, generated through the NADPH-dependent reduction of dihydroxyacetone phosphate (DHAP) by glycerol-3-phosphate dehydrogenase, linking the lipid pathway to glycolytic intermediates. This glycerol 3-phosphate then serves as a foundational scaffold for phospholipid biosynthesis. In the first acylation step, glycerol-3-phosphate acyltransferase transfers an acyl group from a corresponding acyl-CoA (such as lauroyl-, myristoyl-, or palmitoyl-CoA) to the sn-1 position, producing a lysophosphatidic acid (LysoPA) species. A second acyl chain, typically unsaturated, is added at the sn-2 position by 1-acylglycerol-3-phosphate O-acyltransferase, forming a fully acylated phosphatidic acid (PA). This PA is then activated by CDP-diglyceride synthetase using cytidine triphosphate (CTP) to yield CDP-diacylglycerol (CDP-DG), a key intermediate in the biosynthesis of phospholipids. Through the action of phosphatidylserine synthase, L-serine is incorporated to form phosphatidylserine (PS), which is subsequently decarboxylated by phosphatidylserine decarboxylase to produce phosphatidylethanolamine (PE). This PE can then undergo N-acylation of its ethanolamine headgroup, catalyzed by phospholipase A1, which transfers an additional acyl group (often saturated) from an acyl-CoA to form 1-Acyl-sn-glycero-3-phosphoethanolamine (N-acyl-PE). At this point, the N-acyl-PE molecule may function as a membrane-associated signaling or structural lipid. However, it can also be routed back into central metabolism. Glycerophosphoryl diester phosphodiesterase hydrolyzes the compound to yield 1-acyl-sn-glycerol 3-phosphate, ethanolamine, and a proton. The liberated ethanolamine is further catabolized by ethanolamine ammonia-lyase, which converts it into acetaldehyde and ammonia. Acetaldehyde is then oxidized by acetaldehyde dehydrogenase in the presence of NAD⁺ and Coenzyme A to form acetyl-CoA, a core metabolic intermediate that feeds directly into the TCA cycle or glycolysis via the acetyl-CoA.